Benzoate degradation in Synechococcus sp. (strain WH8102)
Subsystem of Path2Models BMID000000142026, a genome-scale metabolic model of Synechococcus sp. (strain WH8102). It holds 1 reaction and 1 gene.
The model assigns no subsystems; reactions are grouped by the KEGG pathway of their KEGG reaction, so a group may be only a fragment of its pathway. Arrows are two-way because the pipeline did not curate directions.

- pyruvate + acetaldehyde <-> 4-hydroxy-2-oxopentanoate in the intracellular. 4-hydroxy-2-oxopentanoate pyruvate-lyase (acetaldehyde-forming) (EC 4.1.3.39), encoded by SYNW0424. KEGG R00750.